One subsystem of Lactobacillus hordei DSM 19519 (Tjmoutinho/Lactobacillus), a genome-scale metabolic model of Liquorilactobacillus hordei DSM 19519: 20 reactions and 16 genes.
The model file names no subsystems; reactions are grouped by the subsystem or pathway that their identifiers have in BiGG, VMH, KEGG or MetaCyc, so a group may be only a fragment of its pathway.

- H2O + NADP + gamma-glutamyl-gamma-butyraldehyde -> NADPH + 2 H+ + gamma-Glutamyl-GABA in the cytosol. gamma-glutamyl-gamma aminobutyric acid dehydrogenase (EC 1.2.1.-), encoded by 1423759_._3_._peg_._1676.
- H2O + L-Arginine -> NH3 + Citrulline in the cytosol. L-Arginine iminohydrolase (EC 3.5.3.6), encoded by 1423759_._3_._peg_._2107 or 1423759_._3_._peg_._2107.
- 2-Oxoglutarate + N-Acetylornithine <-> L-Glutamate + 2-Acetamido-5-oxopentanoate in the cytosol. N2-Acetyl-L-ornithine:2-oxoglutarate aminotransferase (EC 2.6.1.11), encoded by 1423759_._3_._peg_._2235.
- ATP + L-Glutamate <-> ADP + L-Glutamyl 5-phosphate in the cytosol. ATP:L-glutamate 5-phosphotransferase (EC 2.7.2.11), encoded by 1423759_._3_._peg_._2306.
- NADPH + H+ + L-Glutamyl 5-phosphate -> NADP + Phosphate + L-Glutamate5-semialdehyde in the cytosol. L-glutamate-5-semialdehyde:NADP+ 5-oxidoreductase (phosphorylating) (EC 1.2.1.41), encoded by 1423759_._3_._peg_._2307.
- L-Glutamate5-semialdehyde -> H2O + H+ + 1-Pyrroline-5-carboxylate in the cytosol. L-glutamate 5-semialdehyde dehydratase (spontaneous), no gene assigned.
- NADP + L-Proline <-> NADPH + 2 H+ + 1-Pyrroline-5-carboxylate in the cytosol. L-Proline:NADP+ 5-oxidoreductase (EC 1.5.1.2), encoded by 1423759_._3_._peg_._2189.
- NAD + L-Proline <-> NADH + 2 H+ + 1-Pyrroline-5-carboxylate in the cytosol. L-Proline:NAD+ 5-oxidoreductase (EC 1.5.1.2), encoded by 1423759_._3_._peg_._2189.
- Acetyl-CoA + L-Glutamate -> CoA + H+ + N-Acetyl-L-glutamate in the cytosol. Acetyl-CoA:L-glutamate N-acetyltransferase (EC 2.3.1.1), encoded by 1423759_._3_._peg_._2233.
- L-Glutamate + N-Acetylornithine <-> Ornithine + N-Acetyl-L-glutamate in the cytosol. N2-Acetyl-L-ornithine:L-glutamate N-acetyltransferase (EC 2.3.1.35), encoded by 1423759_._3_._peg_._2233.
- Ornithine + H+ -> CO2 + Putrescine in the cytosol. L-ornithine carboxy-lyase (putrescine-forming) (EC 4.1.1.17), encoded by 1423759_._3_._peg_._2073 or 1423759_._3_._peg_._466.
- Ornithine + Carbamoylphosphate -> Phosphate + H+ + Citrulline in the cytosol. Carbamoyl-phosphate:L-ornithine carbamoyltransferase (EC 2.1.3.3), encoded by 1423759_._3_._peg_._2236.
- ATP + N-Acetyl-L-glutamate <-> ADP + n-acetylglutamyl-phosphate in the cytosol. ATP:N-acetyl-L-glutamate 5-phosphotransferase (EC 2.7.2.8), encoded by 1423759_._3_._peg_._2234 or 1423759_._3_._peg_._2234.
- NADPH + H+ + n-acetylglutamyl-phosphate -> NADP + Phosphate + 2-Acetamido-5-oxopentanoate in the cytosol. N-acetyl-L-glutamate-5-semialdehyde:NADP+ 5-oxidoreductase (phosphrylating) (EC 1.2.1.38), encoded by 1423759_._3_._peg_._2232.
- H2O + 4-Guanidinobutanamide -> NH3 + 4-Guanidinobutanoate in the cytosol. 4-Guanidinobutanamide amidohydrolase (EC 3.5.1.4), encoded by 1423759_._3_._peg_._727.
- H2O + 4-Guanidinobutanoate <-> Urea + GABA in the cytosol. 4-Guanidinobutanoate amidinohydrolase (EC 3.5.3.7), encoded by 1423759_._3_._peg_._1929.
- H2O + NAD + 4-Aminobutanal -> NADH + 2 H+ + GABA in the cytosol. 4-aminobutanal:NAD+ 1-oxidoreductase (EC 1.2.1.-, 1.2.1.19, 1.2.1.3), encoded by 1423759_._3_._peg_._1676.
- H2O + NAD + gamma-glutamyl-gamma-butyraldehyde -> NADH + 2 H+ + gamma-Glutamyl-GABA in the cytosol. rxn05126 (EC 1.2.1.-), encoded by 1423759_._3_._peg_._1676.
- 2 H2O + 2 H+ + N2-Succinyl-L-arginine -> CO2 + 2 NH3 + N2-Succinyl-L-ornithine in the cytosol. N2-succinyl-L-arginine iminohydrolase (decarboxylating) (EC 2.6.1.69, 3.5.3.23), encoded by 1423759_._3_._peg_._2107.
- H2O + 3 H+ + Allophanate -> 2 CO2 + 2 NH3 in the cytosol. Urea-1-carboxylate amidohydrolase (EC 3.5.1.54), encoded by 1423759_._3_._peg_._330 and 1423759_._3_._peg_._331.

Genes: 1423759_._3_._peg_._2306, 1423759_._3_._peg_._2233, 1423759_._3_._peg_._2073, 1423759_._3_._peg_._466, 1423759_._3_._peg_._1676, 1423759_._3_._peg_._2107, 1423759_._3_._peg_._2235, 1423759_._3_._peg_._727, 1423759_._3_._peg_._1929, 1423759_._3_._peg_._2234, 1423759_._3_._peg_._2189, 1423759_._3_._peg_._2307, 1423759_._3_._peg_._2232, 1423759_._3_._peg_._330, 1423759_._3_._peg_._331, 1423759_._3_._peg_._2236

Subsystem: Arginine and proline metabolism